A KEGG organism pathway
Organism: Agrococcus sp. SCSIO52902
Genes are placed on KEGG's reference pathway by orthology. The organism may not use every step.
Only part of this genome's gene assignments is listed here.

Reactions:
- L-Methionine => S-Adenosyl-L-methionine. Orthophosphate + Diphosphate + S-Adenosyl-L-methionine <=> ATP + L-Methionine + H2O (R00177, EC 2.5.1.6). Catalysed by S-adenosylmethionine synthetase: metK (MU522_11385).

Name of this pathway: Biosynthesis of various plant secondary metabolites - Agrococcus sp. SCSIO52902
KEGG pathway agri00999
Class: Metabolism > Biosynthesis of other secondary metabolites
